A KEGG organism pathway
Organism: Hydrogenophaga sp. YM1 (Prokaryotes > Bacteria > Betaproteobacteria > Hydrogenophaga)
Projected from a reference pathway through KEGG orthologs, so not all of it need apply to this organism.

[Reaction sequence 1]
(1) Palmitoyl-CoA => trans-Hexadec-2-enoyl-CoA. Palmitoyl-CoA + FAD <=> trans-Hexadec-2-enoyl-CoA + FADH2 (R01279, EC 1.3.8.7, 1.3.8.8). Catalysed by acyl-CoA dehydrogenase: JNX00_02880, JNX00_07085, JNX00_13250, JNX00_17720, JNX00_18320, JNX00_20525; long-chain-acyl-CoA dehydrogenase: JNX00_11865, JNX00_13415.
(2) trans-Hexadec-2-enoyl-CoA <=> (S)-3-Hydroxyhexadecanoyl-CoA. (S)-3-Hydroxyhexadecanoyl-CoA <=> trans-Hexadec-2-enoyl-CoA + H2O (R04738, EC 4.2.1.17). Catalysed by enoyl-CoA hydratase: JNX00_17030, JNX00_17780; 3-hydroxyacyl-CoA dehydrogenase / enoyl-CoA hydratase / 3-hydroxybutyryl-CoA epimerase: JNX00_13425.
(3) (S)-3-Hydroxyhexadecanoyl-CoA <=> 3-Oxopalmitoyl-CoA. (S)-3-Hydroxyhexadecanoyl-CoA + NAD+ <=> 3-Oxopalmitoyl-CoA + NADH + H+ (R04737, EC 1.1.1.35). Catalysed by 3-hydroxyacyl-CoA dehydrogenase / enoyl-CoA hydratase / 3-hydroxybutyryl-CoA epimerase: JNX00_13425; 3-hydroxyacyl-CoA dehydrogenase: JNX00_12570, JNX00_17955.
(4) 3-Oxopalmitoyl-CoA <=> Tetradecanoyl-CoA + Acetyl-CoA. Tetradecanoyl-CoA + Acetyl-CoA <=> CoA + 3-Oxopalmitoyl-CoA (R03991, EC 2.3.1.16). Catalysed by acetyl-CoA acyltransferase: JNX00_12565, JNX00_17950.
(5) Tetradecanoyl-CoA => trans-Tetradec-2-enoyl-CoA. Tetradecanoyl-CoA + FAD <=> trans-Tetradec-2-enoyl-CoA + FADH2 (R03990, EC 1.3.8.7, 1.3.8.8). Catalysed by acyl-CoA dehydrogenase: JNX00_02880, JNX00_07085, JNX00_13250, JNX00_17720, JNX00_18320, JNX00_20525; long-chain-acyl-CoA dehydrogenase: JNX00_11865, JNX00_13415.
(6) trans-Tetradec-2-enoyl-CoA <=> (S)-3-Hydroxytetradecanoyl-CoA. (S)-3-Hydroxytetradecanoyl-CoA <=> trans-Tetradec-2-enoyl-CoA + H2O (R04740, EC 4.2.1.17). Catalysed by enoyl-CoA hydratase: JNX00_17030, JNX00_17780; 3-hydroxyacyl-CoA dehydrogenase / enoyl-CoA hydratase / 3-hydroxybutyryl-CoA epimerase: JNX00_13425.
(7) (S)-3-Hydroxytetradecanoyl-CoA <=> 3-Oxotetradecanoyl-CoA. (S)-3-Hydroxytetradecanoyl-CoA + NAD+ <=> 3-Oxotetradecanoyl-CoA + NADH (R04739, EC 1.1.1.35). Catalysed by 3-hydroxyacyl-CoA dehydrogenase / enoyl-CoA hydratase / 3-hydroxybutyryl-CoA epimerase: JNX00_13425; 3-hydroxyacyl-CoA dehydrogenase: JNX00_12570, JNX00_17955.
(8) 3-Oxotetradecanoyl-CoA <=> Lauroyl-CoA + Acetyl-CoA. Lauroyl-CoA + Acetyl-CoA <=> CoA + 3-Oxotetradecanoyl-CoA (R03858, EC 2.3.1.16). Catalysed by acetyl-CoA acyltransferase: JNX00_12565, JNX00_17950.
(9) Lauroyl-CoA => 2-trans-Dodecenoyl-CoA. Lauroyl-CoA + FAD <=> 2-trans-Dodecenoyl-CoA + FADH2 (R03857, EC 1.3.8.7, 1.3.8.8). Catalysed by acyl-CoA dehydrogenase: JNX00_02880, JNX00_07085, JNX00_13250, JNX00_17720, JNX00_18320, JNX00_20525; long-chain-acyl-CoA dehydrogenase: JNX00_11865, JNX00_13415.
(10) 2-trans-Dodecenoyl-CoA <=> (S)-3-Hydroxydodecanoyl-CoA. (S)-3-Hydroxydodecanoyl-CoA <=> 2-trans-Dodecenoyl-CoA + H2O (R04170, EC 4.2.1.17). Catalysed by enoyl-CoA hydratase: JNX00_17030, JNX00_17780; 3-hydroxyacyl-CoA dehydrogenase / enoyl-CoA hydratase / 3-hydroxybutyryl-CoA epimerase: JNX00_13425.
(11) (S)-3-Hydroxydodecanoyl-CoA <=> 3-Oxododecanoyl-CoA. (S)-3-Hydroxydodecanoyl-CoA + NAD+ <=> 3-Oxododecanoyl-CoA + NADH + H+ (R04741, EC 1.1.1.35). Catalysed by 3-hydroxyacyl-CoA dehydrogenase / enoyl-CoA hydratase / 3-hydroxybutyryl-CoA epimerase: JNX00_13425; 3-hydroxyacyl-CoA dehydrogenase: JNX00_12570, JNX00_17955.
(12) 3-Oxododecanoyl-CoA <=> Decanoyl-CoA + Acetyl-CoA. Decanoyl-CoA + Acetyl-CoA <=> CoA + 3-Oxododecanoyl-CoA (R04742, EC 2.3.1.16). Catalysed by acetyl-CoA acyltransferase: JNX00_12565, JNX00_17950.
(13) Decanoyl-CoA => trans-Dec-2-enoyl-CoA. Decanoyl-CoA + FAD <=> trans-Dec-2-enoyl-CoA + FADH2 (R04754, EC 1.3.8.7, 1.3.8.8). Catalysed by acyl-CoA dehydrogenase: JNX00_02880, JNX00_07085, JNX00_13250, JNX00_17720, JNX00_18320, JNX00_20525; long-chain-acyl-CoA dehydrogenase: JNX00_11865, JNX00_13415.
(14) trans-Dec-2-enoyl-CoA <=> (S)-Hydroxydecanoyl-CoA. (S)-Hydroxydecanoyl-CoA <=> trans-Dec-2-enoyl-CoA + H2O (R04744, EC 4.2.1.17). Catalysed by enoyl-CoA hydratase: JNX00_17030, JNX00_17780; 3-hydroxyacyl-CoA dehydrogenase / enoyl-CoA hydratase / 3-hydroxybutyryl-CoA epimerase: JNX00_13425.
(15) (S)-Hydroxydecanoyl-CoA <=> 3-Oxodecanoyl-CoA. (S)-Hydroxydecanoyl-CoA + NAD+ <=> 3-Oxodecanoyl-CoA + NADH + H+ (R04743, EC 1.1.1.35). Catalysed by 3-hydroxyacyl-CoA dehydrogenase: JNX00_12570, JNX00_17955.
(16) 3-Oxodecanoyl-CoA <=> Octanoyl-CoA + Acetyl-CoA. Octanoyl-CoA + Acetyl-CoA <=> CoA + 3-Oxodecanoyl-CoA (R03778, EC 2.3.1.16). Catalysed by acetyl-CoA acyltransferase: JNX00_12565, JNX00_17950.
(17) Octanoyl-CoA => trans-Oct-2-enoyl-CoA. Octanoyl-CoA + FAD <=> trans-Oct-2-enoyl-CoA + FADH2 (R03777, EC 1.3.8.7, 1.3.8.8). Catalysed by acyl-CoA dehydrogenase: JNX00_02880, JNX00_07085, JNX00_13250, JNX00_17720, JNX00_18320, JNX00_20525; long-chain-acyl-CoA dehydrogenase: JNX00_11865, JNX00_13415.
(18) trans-Oct-2-enoyl-CoA <=> (S)-3-Hydroxyoctanoyl-CoA. (S)-3-Hydroxyoctanoyl-CoA <=> trans-Oct-2-enoyl-CoA + H2O (R04746, EC 4.2.1.17). Catalysed by enoyl-CoA hydratase: JNX00_17030, JNX00_17780; 3-hydroxyacyl-CoA dehydrogenase / enoyl-CoA hydratase / 3-hydroxybutyryl-CoA epimerase: JNX00_13425.
(19) (S)-3-Hydroxyoctanoyl-CoA <=> 3-Oxooctanoyl-CoA. (S)-3-Hydroxyoctanoyl-CoA + NAD+ <=> 3-Oxooctanoyl-CoA + NADH + H+ (R04745, EC 1.1.1.35). Catalysed by 3-hydroxyacyl-CoA dehydrogenase / enoyl-CoA hydratase / 3-hydroxybutyryl-CoA epimerase: JNX00_13425; 3-hydroxyacyl-CoA dehydrogenase: JNX00_12570, JNX00_17955.
(20) 3-Oxooctanoyl-CoA <=> Hexanoyl-CoA + Acetyl-CoA. Hexanoyl-CoA + Acetyl-CoA <=> CoA + 3-Oxooctanoyl-CoA (R04747, EC 2.3.1.16). Catalysed by acetyl-CoA acyltransferase: JNX00_12565, JNX00_17950.
(21) Hexanoyl-CoA => trans-Hex-2-enoyl-CoA. Hexanoyl-CoA + FAD <=> trans-Hex-2-enoyl-CoA + FADH2 (R04751, EC 1.3.8.1, 1.3.8.7, 1.3.8.8). Catalysed by butyryl-CoA dehydrogenase: JNX00_02825; acyl-CoA dehydrogenase: JNX00_02880, JNX00_07085, JNX00_13250, JNX00_17720, JNX00_18320, JNX00_20525; long-chain-acyl-CoA dehydrogenase: JNX00_11865, JNX00_13415.
(22) trans-Hex-2-enoyl-CoA <=> (S)-Hydroxyhexanoyl-CoA. (S)-Hydroxyhexanoyl-CoA <=> trans-Hex-2-enoyl-CoA + H2O (R04749, EC 4.2.1.17). Catalysed by enoyl-CoA hydratase: JNX00_17030, JNX00_17780; 3-hydroxyacyl-CoA dehydrogenase / enoyl-CoA hydratase / 3-hydroxybutyryl-CoA epimerase: JNX00_13425.
(23) (S)-Hydroxyhexanoyl-CoA <=> 3-Oxohexanoyl-CoA. (S)-Hydroxyhexanoyl-CoA + NAD+ <=> 3-Oxohexanoyl-CoA + NADH + H+ (R04748, EC 1.1.1.35). Catalysed by 3-hydroxyacyl-CoA dehydrogenase / enoyl-CoA hydratase / 3-hydroxybutyryl-CoA epimerase: JNX00_13425; 3-hydroxyacyl-CoA dehydrogenase: JNX00_12570, JNX00_17955.
(24) 3-Oxohexanoyl-CoA <=> Butanoyl-CoA + Acetyl-CoA. Acetyl-CoA + Butanoyl-CoA <=> CoA + 3-Oxohexanoyl-CoA (R01177, EC 2.3.1.16, 2.3.1.9). Catalysed by acetyl-CoA C-acetyltransferase: JNX00_02810, JNX00_07775, JNX00_12765, JNX00_13420, JNX00_14880, JNX00_20370, JNX00_20620, JNX00_20680, JNX00_12565; acetyl-CoA acyltransferase: JNX00_12565, JNX00_17950.
(25) Butanoyl-CoA => Crotonoyl-CoA. Butanoyl-CoA + FAD <=> FADH2 + Crotonoyl-CoA (R01175, EC 1.3.8.1, 1.3.8.7). Catalysed by butyryl-CoA dehydrogenase: JNX00_02825; acyl-CoA dehydrogenase: JNX00_02880, JNX00_07085, JNX00_13250, JNX00_17720, JNX00_18320, JNX00_20525.
(26) Crotonoyl-CoA <=> (S)-3-Hydroxybutanoyl-CoA. (S)-3-Hydroxybutanoyl-CoA <=> Crotonoyl-CoA + H2O (R03026, EC 4.2.1.17). Catalysed by enoyl-CoA hydratase: JNX00_17030, JNX00_17780; 3-hydroxyacyl-CoA dehydrogenase / enoyl-CoA hydratase / 3-hydroxybutyryl-CoA epimerase: JNX00_13425.
(27) (S)-3-Hydroxybutanoyl-CoA <=> Acetoacetyl-CoA. (S)-3-Hydroxybutanoyl-CoA + NAD+ <=> Acetoacetyl-CoA + NADH + H+ (R01975, EC 1.1.1.35). Catalysed by 3-hydroxyacyl-CoA dehydrogenase / enoyl-CoA hydratase / 3-hydroxybutyryl-CoA epimerase: JNX00_13425; 3-hydroxyacyl-CoA dehydrogenase: JNX00_12570, JNX00_17955.
(28) Acetoacetyl-CoA <=> Acetyl-CoA. 2 Acetyl-CoA <=> CoA + Acetoacetyl-CoA (R00238, EC 2.3.1.16, 2.3.1.9). Catalysed by acetyl-CoA C-acetyltransferase: JNX00_02810, JNX00_07775, JNX00_12765, JNX00_13420, JNX00_14880, JNX00_20370, JNX00_20620, JNX00_20680, JNX00_12565; acetyl-CoA acyltransferase: JNX00_12565, JNX00_17950.

[Further reactions]
Hexadecanoic acid <=> Palmitoyl-CoA. ATP + Hexadecanoic acid + CoA <=> AMP + Palmitoyl-CoA + Diphosphate (R01280, EC 6.2.1.3). Catalysed by long-chain-fatty-acid---CoA ligase: JNX00_03970, JNX00_05540, JNX00_05680, JNX00_17665, JNX00_18255, JNX00_21565.
(S)-3-Hydroxybutanoyl-CoA <=> (R)-3-Hydroxybutanoyl-CoA (R03276, EC 5.1.2.3). Catalysed by 3-hydroxyacyl-CoA dehydrogenase / enoyl-CoA hydratase / 3-hydroxybutyryl-CoA epimerase: JNX00_13425.
Glutaryl-CoA => Crotonoyl-CoA. Glutaryl-CoA + FAD <=> FADH2 + Crotonoyl-CoA + CO2 (R02487, EC 1.3.8.6). Catalysed by glutaryl-CoA dehydrogenase: JNX00_06380.
Primary alcohol <=> Aldehyde. Primary alcohol + NAD+ <=> Aldehyde + NADH + H+ (R00623, EC 1.1.1.1). Catalysed by S-(hydroxymethyl)glutathione dehydrogenase / alcohol dehydrogenase: JNX00_16015; alcohol dehydrogenase, propanol-preferring: JNX00_03670.
Aldehyde <=> Fatty acid. Aldehyde + NAD+ + H2O <=> Fatty acid + NADH + H+ (R00631, EC 1.2.1.3). Catalysed by aldehyde dehydrogenase (NAD+): JNX00_01630, JNX00_09625.
Oxidized rubredoxin => Reduced rubredoxin. 2 Reduced rubredoxin + NAD+ + H+ <=> 2 Oxidized rubredoxin + NADH (R02000, EC 1.18.1.1, 1.18.1.3). Catalysed by 3-phenylpropionate/trans-cinnamate dioxygenase ferredoxin reductase component: JNX00_20900; rubredoxin---NAD+ reductase: JNX00_11265.

[Other genes on the map]
JNX00_20605

The pathway described above: Fatty acid degradation - Hydrogenophaga sp. YM1
KEGG pathway hyy00071
Class: Metabolism > Lipid metabolism

[Modules complete in this genome]
beta-Oxidation, acyl-CoA synthesis (M00086)
beta-Oxidation (M00087)
